Glycerolipid metabolism in Vibrio vulnificus (strain CMCP6)
Subsystem of Path2Models BMID000000141379, a genome-scale metabolic model of Vibrio vulnificus (strain CMCP6). It holds 13 reactions and 32 genes.
The model assigns no subsystems; reactions are grouped by the KEGG pathway of their KEGG reaction, so a group may be only a fragment of its pathway. Arrows are two-way because the pipeline did not curate directions.

1. ATP:(R)-glycerate 3-phosphotransferase (MNXR2756_i), EC 2.7.1.31
   H(+) + 3-phospho-D-glycerate + ADP ⇌ D-glycerate + ATP  (intracellular)
   Genes: VV1_1654 or MetaCyc_GIYM_1457_MONOMER
   KEGG R01514

2. D-Glyceraldehyde:NAD+ oxidoreductase (MNXR2740_i), EC 1.2.1.3
   H2O + D-glyceraldehyde + NAD(+) ⇌ 2 H(+) + NADH(2-) + D-glycerate  (intracellular)
   Genes: VV2_0869 or MetaCyc_GIYM_2942_MONOMER or MetaCyc_GIYM_3687_MONOMER or MetaCyc_GIYM_1909_MONOMER
   KEGG R01752

3. triacylglycerol acylhydrolase (MNXR32817_i), EC 3.1.1.3, 3.1.1.34, 3.1.1.79
   H2O + a triacylglycerol ⇌ H(+) + 1,2-diacyl-sn-glycerol + fatty acid anion  (intracellular)
   Genes: VV1_2349 or MetaCyc_GIYM_2101_MONOMER
   KEGG R01369, R02250

4. 1,2-diacyl-sn-glycerol acylhydrolase (MNXR26420_i), EC 3.1.1.-, 3.1.1.3, 3.1.1.79
   H2O + 1,2-diacyl-sn-glycerol ⇌ H(+) + a monoacylglycerol + fatty acid anion  (intracellular)
   Genes: VV1_2349
   KEGG R02687, R05209

5. 1-acylglycerol acylhydrolase (MNXR26352_i), EC 3.1.1.23, 3.1.1.79
   H2O + a monoacylglycerol ⇌ H(+) + fatty acid anion + alditol  (intracellular)
   KEGG R01351, R07293

6. ATP:glycerol 3-phosphotransferase (MNXR2771_i), EC 2.7.1.30
   H(+) + sn-glycerol 3-phosphate(2-) + ADP ⇌ ATP + alditol  (intracellular)
   Genes: VV1_1787 or MetaCyc_GIYM_1578_MONOMER
   KEGG R00847

7. sn-glycerol-3-phosphate phosphohydrolase (MNXR2452_i), EC 3.1.3.21
   H2O + sn-glycerol 3-phosphate(2-) ⇌ alditol + phosphate  (intracellular)
   Genes: VV1_1787
   KEGG R00841

8. ATP:1,2-diacylglycerol 3-phosphotransferase (MNXR1417_i), EC 2.7.1.107
   H(+) + a 1,2-diacylglycerol-3-phosphate + ADP ⇌ ATP + 1,2-diacyl-sn-glycerol  (intracellular)
   Genes: VV1_0815 or VV2_1412 or MetaCyc_GIYM_4195_MONOMER or MetaCyc_GIYM_765_MONOMER
   KEGG R02240

9. 1,2-diacyl-sn-glycerol 3-phosphate phosphohydrolase (MNXR4097_i), EC 3.1.3.4, 3.1.3.81
   1,2-diacyl-sn-glycerol + phosphate ⇌ a 1,2-diacylglycerol-3-phosphate + H2O  (intracellular)
   Genes: VV1_0815 or VV2_1412 or MetaCyc_GIYM_2939_MONOMER or MetaCyc_GIYM_4213_MONOMER or MetaCyc_GIYM_605_MONOMER or MetaCyc_GIYM_2464_MONOMER
   KEGG R02239

10. acyl-CoA:1-acyl-sn-glycerol-3-phosphate 2-O-acyltransferase (MNXR7806_i), EC 2.3.1.51
   a 1,2-diacylglycerol-3-phosphate + CoA ⇌ 1-acyl-sn-glycerol 3-phosphate + acyl-CoA  (intracellular)
   Genes: VV1_0678 or VV1_2699 or MetaCyc_GIYM_42_MONOMER or MetaCyc_GIYM_2858_MONOMER or MetaCyc_GIYM_631_MONOMER or MetaCyc_GIYM_949_MONOMER or MetaCyc_GIYM_2440_MONOMER
   KEGG R02241

11. acyl-CoA:sn-glycerol-3-phosphate 1-O-acyltransferase (MNXR6027_i), EC 2.3.1.15
   CoA + 1-acyl-sn-glycerol 3-phosphate ⇌ acyl-CoA + sn-glycerol 3-phosphate(2-)  (intracellular)
   Genes: VV1_0626 or VV1_1165 or VV1_3012 or MetaCyc_GIYM_582_MONOMER or MetaCyc_GIYM_1055_MONOMER
   KEGG R00851

12. acyl-CoA:1,2-diacyl-sn-glycerol O-acyltransferase (MNXR5828_i), EC 2.3.1.20
   CoA + a triacylglycerol ⇌ acyl-CoA + 1,2-diacyl-sn-glycerol  (intracellular)
   Genes: VV1_2349
   KEGG R02251

13. Digalactosyl-diacylglycerol galactohydrolase (MNXR36039_i), EC 3.2.1.22
   3-[alpha-D-galactosyl-(1->6)-beta-D-galactosyl]-1,2-diacyl-sn-glycerol + H2O ⇌ D-galactopyranose + 1,2-diacyl-3-beta-D-galactosyl-sn-glycerol  (intracellular)
   Genes: VV1_2890 or VV2_1330
   KEGG R04470

Genes: VV1_1654, MetaCyc_GIYM_1457_MONOMER, VV1_2349, MetaCyc_GIYM_2101_MONOMER, VV1_0678, VV1_2699, MetaCyc_GIYM_42_MONOMER, MetaCyc_GIYM_2858_MONOMER, MetaCyc_GIYM_631_MONOMER, MetaCyc_GIYM_949_MONOMER, MetaCyc_GIYM_2440_MONOMER, VV1_0626, VV1_1165, VV1_3012, MetaCyc_GIYM_582_MONOMER, MetaCyc_GIYM_1055_MONOMER, VV1_1787, MetaCyc_GIYM_1578_MONOMER, VV2_0869, MetaCyc_GIYM_2942_MONOMER, MetaCyc_GIYM_3687_MONOMER, MetaCyc_GIYM_1909_MONOMER, VV1_2890, VV2_1330, VV1_0815, VV2_1412, MetaCyc_GIYM_4195_MONOMER, MetaCyc_GIYM_765_MONOMER, MetaCyc_GIYM_2939_MONOMER, MetaCyc_GIYM_4213_MONOMER, MetaCyc_GIYM_605_MONOMER, MetaCyc_GIYM_2464_MONOMER